One subsystem of 712118.0 (lanl/friendlyNets), a genome-scale metabolic model of Actinomyces sp. oral taxon 172: 14 reactions and 17 genes.
The model file names no subsystems; reactions are grouped by the subsystem or pathway that their identifiers have in BiGG, VMH, KEGG or MetaCyc, so a group may be only a fragment of its pathway.

- NAD + Phosphate + Glyceraldehyde3-phosphate ⇌ 1,3-Bisphospho-D-glycerate + NADH + H+ in the cytosol. D-Glyceraldehyde-3-phosphate:NAD+ oxidoreductase(phosphorylating) (EC 1.2.1.12, 1.2.1.59), encoded by ERH28889.1.
- ATP + 3-Phosphoglycerate ⇌ ADP + 1,3-Bisphospho-D-glycerate in the cytosol. ATP:3-phospho-D-glycerate 1-phosphotransferase (EC 2.7.2.3), encoded by ERH28890.1.
- Oxaloacetate + GTP → CO2 + GDP + Phosphoenolpyruvate in the cytosol. GTP:oxaloacetate carboxy-lyase (adding GTP;phosphoenolpyruvate-forming) (EC 4.1.1.32), encoded by ERH27186.1.
- 2-Phospho-D-glycerate ⇌ H2O + Phosphoenolpyruvate in the cytosol. 2-phospho-D-glycerate hydro-lyase (phosphoenolpyruvate-forming) (EC 4.2.1.11), encoded by ERH29912.1.
- beta-D-Glucose 6-phosphate ⇌ D-fructose-6-phosphate in the cytosol. beta-D-Glucose 6-phosphate ketol-isomerase (EC 5.3.1.9), encoded by ERH24072.1.
- NAD + L-Lactate ⇌ NADH + Pyruvate + H+ in the cytosol. (S)-Lactate:NAD+ oxidoreductase (EC 1.1.1.27), encoded by ERH30618.1.
- ATP + Pyruvate → ADP + Phosphoenolpyruvate + H+ in the cytosol. ATP:pyruvate 2-O-phosphotransferase (EC 2.7.1.40), encoded by ERH28866.1.
- Pyruvate + TPP + H+ → CO2 + 2-Hydroxyethyl-ThPP in the cytosol. pyruvate:thiamin diphosphate acetaldehydetransferase (decarboxylating) (EC 1.2.4.1, 2.2.1.6, 4.1.1.1), encoded by (ERH32969.1 and ERH32968.1) or ERH33110.1.
- Lipoamide + 2-Hydroxyethyl-ThPP ⇌ TPP + S-Acetyldihydrolipoamide in the cytosol. 2-(alpha-Hydroxyethyl)thiamine diphosphate:lipoamide (EC 1.2.4.1), encoded by ERH33110.1.
- Acetyl-CoA + Dihydrolipoamide ⇌ CoA + S-Acetyldihydrolipoamide in the cytosol. acetyl-CoA:enzyme N6-(dihydrolipoyl)lysine S-acetyltransferase (EC 2.3.1.12), encoded by ERH21249.1 or ERH21192.1 or ERH29669.1.
- Glyceraldehyde3-phosphate ⇌ Glycerone-phosphate in the cytosol. D-glyceraldehyde-3-phosphate aldose-ketose-isomerase (EC 5.3.1.1), encoded by ERH28891.1.
- 2-Phospho-D-glycerate ⇌ 3-Phosphoglycerate in the cytosol. 2-Phospho-D-glycerate 2,3-phosphomutase (EC 5.4.2.1, 5.4.2.11, 5.4.2.12), encoded by ERH31590.1.
- Ethanol + NAD ⇌ NADH + H+ + Acetaldehyde in the cytosol. Ethanol:NAD+ oxidoreductase (EC 1.1.1.1, 1.1.1.71), encoded by ERH31233.1.
- Glucose-1-phosphate ⇌ D-glucose-6-phosphate in the cytosol. alpha-D-Glucose 1-phosphate 1,6-phosphomutase (EC 5.4.2.2, 5.4.2.5), encoded by ERH23300.1.

Subsystem: Glycolysis / Gluconeogenesis